D-Alanine, D-Glutamine and D-glutamate metabolism in Cereibacter sphaeroides
Subsystem of Rhodobacter_sphaeroides_metabolic_model_iRsp1095 (DanniD3/REI601M_lokaverkefni), a genome-scale metabolic model of Cereibacter sphaeroides. It holds 4 reactions and 3 genes.

1. branched chain amino acid: 2-keto-4-methylthiobutyrate aminotransferase
   D-Alanine + 2-Oxoglutarate ⇌ Pyruvate + D-Glutamate  (cytosol)
   Genes: RSP_1768 or RSP_3455

2. branched chain amino acid: 2-keto-4-methylthiobutyrate aminotransferase
   D-Phenylalanine + 2-Oxoglutarate ⇌ Phenylpyruvate + D-Glutamate  (cytosol)
   Genes: RSP_1768 or RSP_3455

3. glutamate racemase
   L-Glutamate ⇌ D-Glutamate  (cytosol)
   Genes: RSP_2947

4. branched chain amino acid: 2-keto-4-methylthiobutyrate aminotransferase
   D-Aspartate + D-4-Hydroxy-2-oxoglutarate ⇌ Oxaloacetate + L-erythro-4-Hydroxyglutamate + H  (cytosol)
   Genes: RSP_1768 or RSP_3455

Genes: RSP_1768, RSP_3455, RSP_2947